One subsystem of Path2Models BMID000000141227, a genome-scale metabolic model of Coxiella burnetii (strain CbuG_Q212): 5 reactions and 2 genes.
The model assigns no subsystems; reactions are grouped by the KEGG pathway of their KEGG reaction, so a group may be only a fragment of its pathway. Arrows are two-way because the pipeline did not curate directions.

1. trans-1,3-Dichloropropene chlorohydrolase, EC 3.8.1.5
   H2O + (E)-1,3-dichloropropene ⇌ H(+) + Cl(-) + 3-chloroprop-2-en-1-ol  (intracellular)
   Genes: CbuG_0785
   KEGG R05367

2. cis-1,3-Dichloropropene chlorohydrolase, EC 3.8.1.5
   H2O + (Z)-1,3-dichloropropene ⇌ H(+) + Cl(-) + cis-3-chloroprop-2-en-1-ol  (intracellular)
   Genes: CbuG_0785
   KEGG R05368

3. 1,2-Dichloroethane halidohydrolase, EC 3.8.1.5
   H2O + 1,2-dichloroethane ⇌ H(+) + 2-chloroethanol + Cl(-)  (intracellular)
   Genes: CbuG_0785 or MetaCyc_GC8S_783_MONOMER
   KEGG R05284

4. Chloroacetic acid halidohydrolase, EC 3.8.1.10, 3.8.1.2, 3.8.1.3, 3.8.1.9
   H(+) + glycolate + Cl(-) ⇌ chloroacetate + H2O  (intracellular)
   KEGG R05287

5. Chloroacetaldehyde:NAD+ oxidoreductase, EC 1.2.1.-, 1.2.1.3
   2 H(+) + NADH(2-) + chloroacetate ⇌ chloroacetaldehyde + H2O + NAD(+)  (intracellular)
   KEGG R05286

Genes: CbuG_0785, MetaCyc_GC8S_783_MONOMER

Subsystem: Chloroalkane and chloroalkene degradation